Reactions with no subsystem in an organism or community that the file does not name (part 2 of 3)
Subsystem of Ruminococcus_2 (cgj-tang/MAMBO_MCMC_run), a genome-scale metabolic model of an organism or community that the file does not name. It holds 339 reactions and 211 genes.

108. 8-methyl-decanoyl-ACP:malonyl-[acyl-carrier-protein] C-acyltransferase (decarboxylating) (rxn05371_c0), EC 2.3.1.0
   H+ + Malonyl-acyl-carrierprotein- + 8-methyl-decanoyl-ACP -> CO2 + ACP + 10-methyl-3-oxo-dodecanoyl-ACP  (cytosol_0)
   Genes: (kb|g.508.peg.2282) and (kb|g.508.peg.2780)

109. 10-methyl-3-oxo-dodecanoyl-ACP:NADP+ oxidoreductase (rxn05372_c0), EC 1.1.1.0
   NADPH + H+ + 10-methyl-3-oxo-dodecanoyl-ACP <-> NADP + 10-methyl-3-hydroxy-dodecanoyl-ACP  (cytosol_0)
   Genes: (kb|g.508.peg.2923) or (kb|g.508.peg.443) or (kb|g.508.peg.1230) or (kb|g.508.peg.2358)

110. 10-methyl-3-hydroxy-dodecanoyl-ACP hydro-lyase (rxn05373_c0), EC 4.2.1.0
   10-methyl-3-hydroxy-dodecanoyl-ACP <-> H2O + 10-methyl-trans-dodec-2-enoyl-ACP  (cytosol_0)
   Genes: kb|g.508.peg.2159

111. 10-methyl-trans-dodec-2-enoyl-ACP:NAD+ oxidoreductase (A-specific) (rxn05436_c0), EC 1.3.1.0
   NADH + H+ + 10-methyl-trans-dodec-2-enoyl-ACP -> NAD + 10-methyl-dodecanoyl-ACP  (cytosol_0)
   Genes: unknown gene

112. 10-methyl-dodecanoyl-ACP:malonyl-[acyl-carrier-protein] C-acyltransferase (decarboxylating) (rxn05375_c0), EC 2.3.1.0
   H+ + Malonyl-acyl-carrierprotein- + 10-methyl-dodecanoyl-ACP -> CO2 + ACP + 12-methyl-3-oxo-tetra-decanoyl-ACP  (cytosol_0)
   Genes: (kb|g.508.peg.2282) and (kb|g.508.peg.2780)

113. 12-methyl-3-oxo-tetra-decanoyl-ACP:NADP+ oxidoreductase (rxn05376_c0), EC 1.1.1.0
   NADPH + H+ + 12-methyl-3-oxo-tetra-decanoyl-ACP <-> NADP + 12-methyl-3-hydroxy-tetra-decanoyl-ACP  (cytosol_0)
   Genes: (kb|g.508.peg.2923) or (kb|g.508.peg.443) or (kb|g.508.peg.1230) or (kb|g.508.peg.2358)

114. 12-methyl-3-hydroxy-tetra-decanoyl-ACP hydro-lyase (rxn05377_c0), EC 4.2.1.0
   12-methyl-3-hydroxy-tetra-decanoyl-ACP <-> H2O + 12-methyl-trans-tetra-dec-2-enoyl-ACP  (cytosol_0)
   Genes: kb|g.508.peg.2159

115. 12-methyl-trans-tetra-dec-2-enoyl-ACP:NAD+ oxidoreductase (A-specific) (rxn05437_c0), EC 1.3.1.0
   NADH + H+ + 12-methyl-trans-tetra-dec-2-enoyl-ACP -> NAD + 12-methyl-tetra-decanoyl-ACP  (cytosol_0)
   Genes: unknown gene

116. 12-methyl-tetra-decanoyl-ACP:malonyl-[acyl-carrier-protein] C-acyltransferase (decarboxylating) (rxn05379_c0), EC 2.3.1.0
   H+ + Malonyl-acyl-carrierprotein- + 12-methyl-tetra-decanoyl-ACP -> CO2 + ACP + 14-methyl-3-oxo-hexa-decanoyl-ACP  (cytosol_0)
   Genes: (kb|g.508.peg.2282) and (kb|g.508.peg.2780)

117. 14-methyl-3-oxo-hexa-decanoyl-ACP:NADP+ oxidoreductase (rxn05380_c0), EC 1.1.1.0
   NADPH + H+ + 14-methyl-3-oxo-hexa-decanoyl-ACP <-> NADP + 14-methyl-3-hydroxy-hexa-decanoyl-ACP  (cytosol_0)
   Genes: (kb|g.508.peg.2923) or (kb|g.508.peg.443) or (kb|g.508.peg.1230) or (kb|g.508.peg.2358)

118. 14-methyl-3-hydroxy-hexa-decanoyl-ACP hydro-lyase (rxn05381_c0), EC 4.2.1.0
   14-methyl-3-hydroxy-hexa-decanoyl-ACP <-> H2O + 14-methyl-trans-hexa-dec-2-enoyl-ACP  (cytosol_0)
   Genes: kb|g.508.peg.2159

119. 14-methyl-trans-hexa-dec-2-enoyl-ACP:NAD+ oxidoreductase (A-specific) (rxn05438_c0), EC 1.3.1.0
   NADH + H+ + 14-methyl-trans-hexa-dec-2-enoyl-ACP -> NAD + 14-methyl-hexa-decanoyl-ACP  (cytosol_0)
   Genes: unknown gene

120. 5-methyl-3-oxo-hexanoyl-ACP:NADP+ oxidoreductase (rxn05385_c0), EC 1.1.1.0
   NADPH + H+ + 5-methyl-3-oxo-hexanoyl-ACP <-> NADP + 5-methyl-3-hydroxy-hexanoyl-ACP  (cytosol_0)
   Genes: (kb|g.508.peg.2923) or (kb|g.508.peg.443) or (kb|g.508.peg.1230) or (kb|g.508.peg.2358)

121. 5-methyl-3-hydroxy-hexanoyl-ACP hydro-lyase (rxn05386_c0), EC 4.2.1.0
   5-methyl-3-hydroxy-hexanoyl-ACP <-> H2O + 5-methyl-trans-hex-2-enoyl-ACP  (cytosol_0)
   Genes: kb|g.508.peg.2159

122. 5-methyl-trans-hex-2-enoyl-ACP:NAD+ oxidoreductase (A-specific) (rxn05439_c0), EC 1.3.1.0
   NADH + H+ + 5-methyl-trans-hex-2-enoyl-ACP -> NAD + 5-methyl-hexanoyl-ACP  (cytosol_0)
   Genes: unknown gene

123. 5-methyl-hexanoyl-ACP:malonyl-[acyl-carrier-protein] C-acyltransferase (decarboxylating) (rxn05388_c0), EC 2.3.1.0
   H+ + Malonyl-acyl-carrierprotein- + 5-methyl-hexanoyl-ACP -> CO2 + ACP + 7-methyl-3-oxo-octanoyl-ACP  (cytosol_0)
   Genes: (kb|g.508.peg.2282) and (kb|g.508.peg.2780)

124. 7-methyl-3-oxo-octanoyl-ACP:NADP+ oxidoreductase (rxn05389_c0), EC 1.1.1.0
   NADPH + H+ + 7-methyl-3-oxo-octanoyl-ACP <-> NADP + 7-methyl-3-hydroxy-octanoyl-ACP  (cytosol_0)
   Genes: (kb|g.508.peg.2923) or (kb|g.508.peg.443) or (kb|g.508.peg.1230) or (kb|g.508.peg.2358)

125. 7-methyl-3-hydroxy-octanoyl-ACP hydro-lyase (rxn05390_c0), EC 4.2.1.0
   7-methyl-3-hydroxy-octanoyl-ACP <-> H2O + 7-methyl-trans-oct-2-enoyl-ACP  (cytosol_0)
   Genes: kb|g.508.peg.2159

126. 7-methyl-trans-oct-2-enoyl-ACP:NAD+ oxidoreductase (A-specific) (rxn05440_c0), EC 1.3.1.0
   NADH + H+ + 7-methyl-trans-oct-2-enoyl-ACP -> NAD + 7-methyl-octanoyl-ACP  (cytosol_0)
   Genes: unknown gene

127. 7-methyl-octanoyl-ACP:malonyl-[acyl-carrier-protein] C-acyltransferase (decarboxylating) (rxn05392_c0), EC 2.3.1.0
   H+ + Malonyl-acyl-carrierprotein- + 7-methyl-octanoyl-ACP -> CO2 + ACP + 9-methyl-3-oxo-decanoyl-ACP  (cytosol_0)
   Genes: (kb|g.508.peg.2282) and (kb|g.508.peg.2780)

128. 9-methyl-3-oxo-decanoyl-ACP:NADP+ oxidoreductase (rxn05393_c0), EC 1.1.1.0
   NADPH + H+ + 9-methyl-3-oxo-decanoyl-ACP <-> NADP + 9-methyl-3-hydroxy-decanoyl-ACP  (cytosol_0)
   Genes: (kb|g.508.peg.2923) or (kb|g.508.peg.443) or (kb|g.508.peg.1230) or (kb|g.508.peg.2358)

129. 9-methyl-3-hydroxy-decanoyl-ACP hydro-lyase (rxn05394_c0), EC 4.2.1.0
   9-methyl-3-hydroxy-decanoyl-ACP <-> H2O + 9-methyl-trans-dec-2-enoyl-ACP  (cytosol_0)
   Genes: kb|g.508.peg.2159

130. 9-methyl-trans-dec-2-enoyl-ACP:NAD+ oxidoreductase (A-specific) (rxn05441_c0), EC 1.3.1.0
   NADH + H+ + 9-methyl-trans-dec-2-enoyl-ACP -> NAD + 9-methyl-decanoyl-ACP  (cytosol_0)
   Genes: unknown gene

131. 9-methyl-decanoyl-ACP:malonyl-[acyl-carrier-protein] C-acyltransferase (decarboxylating) (rxn05396_c0), EC 2.3.1.0
   H+ + Malonyl-acyl-carrierprotein- + 9-methyl-decanoyl-ACP -> CO2 + ACP + 11-methyl-3-oxo-dodecanoyl-ACP  (cytosol_0)
   Genes: (kb|g.508.peg.2282) and (kb|g.508.peg.2780)

132. 11-methyl-3-oxo-dodecanoyl-ACP:NADP+ oxidoreductase (rxn05397_c0), EC 1.1.1.0
   NADPH + H+ + 11-methyl-3-oxo-dodecanoyl-ACP <-> NADP + 11-methyl-3-hydroxy-dodecanoyl-ACP  (cytosol_0)
   Genes: (kb|g.508.peg.2923) or (kb|g.508.peg.443) or (kb|g.508.peg.1230) or (kb|g.508.peg.2358)

133. 11-methyl-3-hydroxy-dodecanoyl-ACP hydro-lyase (rxn05398_c0), EC 4.2.1.0
   11-methyl-3-hydroxy-dodecanoyl-ACP <-> H2O + 11-methyl-trans-dodec-2-enoyl-ACP  (cytosol_0)
   Genes: kb|g.508.peg.2159

134. 11-methyl-trans-dodec-2-enoyl-ACP:NAD+ oxidoreductase (A-specific) (rxn05442_c0), EC 1.3.1.0
   NADH + H+ + 11-methyl-trans-dodec-2-enoyl-ACP -> NAD + 11-methyl-dodecanoyl-ACP  (cytosol_0)
   Genes: unknown gene

135. 11-methyl-dodecanoyl-ACP:malonyl-[acyl-carrier-protein] C-acyltransferase (decarboxylating) (rxn05400_c0), EC 2.3.1.0
   H+ + Malonyl-acyl-carrierprotein- + 11-methyl-dodecanoyl-ACP -> CO2 + ACP + 13-methyl-3-oxo-tetra-decanoyl-ACP  (cytosol_0)
   Genes: (kb|g.508.peg.2282) and (kb|g.508.peg.2780)

136. 13-methyl-3-oxo-tetra-decanoyl-ACP:NADP+ oxidoreductase (rxn05401_c0), EC 1.1.1.0
   NADPH + H+ + 13-methyl-3-oxo-tetra-decanoyl-ACP <-> NADP + 13-methyl-3-hydroxy-tetra-decanoyl-ACP  (cytosol_0)
   Genes: (kb|g.508.peg.2923) or (kb|g.508.peg.443) or (kb|g.508.peg.1230) or (kb|g.508.peg.2358)

137. 13-methyl-3-hydroxy-tetra-decanoyl-ACP hydro-lyase (rxn05402_c0), EC 4.2.1.0
   13-methyl-3-hydroxy-tetra-decanoyl-ACP <-> H2O + 13-methyl-trans-tetra-dec-2-enoyl-ACP  (cytosol_0)
   Genes: kb|g.508.peg.2159

138. 13-methyl-trans-tetra-dec-2-enoyl-ACP:NAD+ oxidoreductase (A-specific) (rxn05443_c0), EC 1.3.1.0
   NADH + H+ + 13-methyl-trans-tetra-dec-2-enoyl-ACP -> NAD + 13-methyl-tetra-decanoyl-ACP  (cytosol_0)
   Genes: unknown gene

139. 13-methyl-tetra-decanoyl-ACP:malonyl-[acyl-carrier-protein] C-acyltransferase (decarboxylating) (rxn05404_c0), EC 2.3.1.0
   H+ + Malonyl-acyl-carrierprotein- + 13-methyl-tetra-decanoyl-ACP -> CO2 + ACP + 15-methyl-3-oxo-hexa-decanoyl-ACP  (cytosol_0)
   Genes: (kb|g.508.peg.2282) and (kb|g.508.peg.2780)

140. 15-methyl-3-oxo-hexa-decanoyl-ACP:NADP+ oxidoreductase (rxn05405_c0), EC 1.1.1.0
   NADPH + H+ + 15-methyl-3-oxo-hexa-decanoyl-ACP <-> NADP + 15-methyl-3-hydroxy-hexa-decanoyl-ACP  (cytosol_0)
   Genes: (kb|g.508.peg.2923) or (kb|g.508.peg.443) or (kb|g.508.peg.1230) or (kb|g.508.peg.2358)

141. 15-methyl-3-hydroxy-hexa-decanoyl-ACP hydro-lyase (rxn05406_c0), EC 4.2.1.0
   15-methyl-3-hydroxy-hexa-decanoyl-ACP <-> H2O + 15-methyl-trans-hexa-dec-2-enoyl-ACP  (cytosol_0)
   Genes: kb|g.508.peg.2159

142. 15-methyl-trans-hexa-dec-2-enoyl-ACP:NAD+ oxidoreductase (A-specific) (rxn05444_c0), EC 1.3.1.0
   NADH + H+ + 15-methyl-trans-hexa-dec-2-enoyl-ACP -> NAD + 15-methyl-hexa-decanoyl-ACP  (cytosol_0)
   Genes: unknown gene

143. 4-methyl-3-oxo-pentanoyl-ACP:NADP+ oxidoreductase (rxn05410_c0), EC 1.1.1.0
   NADPH + H+ + 4-methyl-3-oxo-pentanoyl-ACP <-> NADP + 4-methyl-3-hydroxy-pentanoyl-ACP  (cytosol_0)
   Genes: (kb|g.508.peg.2923) or (kb|g.508.peg.443) or (kb|g.508.peg.1230) or (kb|g.508.peg.2358)

144. 4-methyl-3-hydroxy-pentanoyl-ACP hydro-lyase (rxn05411_c0), EC 4.2.1.0
   4-methyl-3-hydroxy-pentanoyl-ACP <-> H2O + 4-methyl-trans-pent-2-enoyl-ACP  (cytosol_0)
   Genes: kb|g.508.peg.2159

145. Lysophospholipase L1 (2-acylglycerophosphotidate, n-C16:0) (periplasm) (rxn08799_c0), EC 3.1.1.5
   H2O + 1-hexadecanoyl-sn-glycerol 3-phosphate <-> H+ + Glycerol-3-phosphate + Palmitate  (cytosol_0)
   Genes: kb|g.508.peg.3274

146. Phosphatidylglycerol synthase (n-C16:0) (rxn09111_c0), EC 2.7.8.5
   Glycerol-3-phosphate + CDP-1,2-dihexadecanoylglycerol <-> CMP + Phosphatidylglycerophosphate dihexadecanoyl  (cytosol_0)
   Genes: kb|g.508.peg.2752

147. glycerol-3-phosphate acyltransferase (C18:0) (rxn08551_c0), EC 2.3.1.15
   Glycerol-3-phosphate + Octadecanoyl-ACP -> ACP + 1-octadecanoyl-sn-glycerol 3-phosphate  (cytosol_0)
   Genes: (kb|g.508.peg.2010) and (kb|g.508.peg.1803)

148. Lysophospholipase L1 (2-acylglycerophosphotidate, n-C18:0) (periplasm) (rxn08801_c0), EC 3.1.1.5
   H2O + 1-octadecanoyl-sn-glycerol 3-phosphate <-> H+ + Glycerol-3-phosphate + ocdca  (cytosol_0)
   Genes: kb|g.508.peg.3274

149. Phosphatidylglycerol synthase (n-C18:1) (rxn09114_c0), EC 2.7.8.5
   Glycerol-3-phosphate + CDP-1,2-dioctadec-11-enoylglycerol <-> CMP + Phosphatidylglycerophosphate dioctadec-11-enoyl  (cytosol_0)
   Genes: kb|g.508.peg.2752

150. Lysophospholipase L2 (2-acylglycerophosphotidate, n-C12:0) (rxn08817_c0), EC 3.1.1.5
   H2O + 2-dodecanoyl-sn-glycerol 3-phosphate <-> H+ + Glycerol-3-phosphate + ddca  (cytosol_0)
   Genes: kb|g.508.peg.3274

151. Lysophospholipase L2 (2-acylglycerophosphotidate, n-C16:1) (rxn08821_c0), EC 3.1.1.5
   H2O + 2-hexadec-9-enoyl-sn-glycerol 3-phosphate <-> H+ + Glycerol-3-phosphate + hexadecenoate  (cytosol_0)
   Genes: kb|g.508.peg.3274

152. Lysophospholipase L1 (2-acylglycerophosphotidate, n-C18:1) (periplasm) (rxn08802_c0), EC 3.1.1.5
   H2O + 1-octadec-11-enoyl-sn-glycerol 3-phosphate <-> H+ + Glycerol-3-phosphate + octadecenoate  (cytosol_0)
   Genes: kb|g.508.peg.3274

153. Phosphatidylglycerol synthase (n-C14:1) (rxn09110_c0), EC 2.7.8.5
   Glycerol-3-phosphate + CDP-1,2-ditetradec-7-enoylglycerol <-> CMP + Phosphatidylglycerophosphate ditetradec-7-enoyl  (cytosol_0)
   Genes: kb|g.508.peg.2752

154. glycerol-3-phosphate acyltransferase (C18:1) (rxn08552_c0), EC 2.3.1.15
   Glycerol-3-phosphate + Octadecenoyl-ACP -> ACP + 1-octadec-11-enoyl-sn-glycerol 3-phosphate  (cytosol_0)
   Genes: (kb|g.508.peg.2010) and (kb|g.508.peg.1803)

155. 1-octadec-7-enoyl-sn-glycerol 3-phosphate O-acyltransferase (n-C18:1) (rxn08089_c0), EC 2.3.1.51
   Octadecenoyl-ACP + 1-octadec-11-enoyl-sn-glycerol 3-phosphate -> ACP + 1,2-dioctadec-11-enoyl-sn-glycerol 3-phosphate  (cytosol_0)
   Genes: (kb|g.508.peg.1903) or (kb|g.508.peg.189)

156. CDP-diacylglycerol synthetase (n-C18:1) (rxn08312_c0), EC 2.7.7.41
   CTP + 1,2-dioctadec-11-enoyl-sn-glycerol 3-phosphate <-> PPi + CDP-1,2-dioctadec-11-enoylglycerol  (cytosol_0)
   Genes: kb|g.508.peg.2849

157. Phosphatidylserine syntase (n-C18:1) (rxn09211_c0), EC 2.7.8.8
   L-Serine + CDP-1,2-dioctadec-11-enoylglycerol -> CMP + H+ + phosphatidylserine dioctadec-11-enoyl  (cytosol_0)
   Genes: kb|g.508.peg.12

158. Phosphatidylserine decarboxylase (n-C18:1) (rxn09203_c0), EC 4.1.1.65
   2 H+ + phosphatidylserine dioctadec-11-enoyl <-> CO2 + phosphatidylethanolamine dioctadec-11-enoyl  (cytosol_0)
   Genes: kb|g.508.peg.674

159. diacylglycerol kinase (n-C18:1) (rxn08300_c0), EC 2.7.1.107
   ATP + 1,2-Diacyl-sn-glycerol dioctadec-11-enoyl <-> ADP + 1,2-dioctadec-11-enoyl-sn-glycerol 3-phosphate  (cytosol_0)
   Genes: kb|g.508.peg.1354

160. glycerol-3-phosphate acyltransferase (C14:0) (rxn08547_c0), EC 2.3.1.15
   Glycerol-3-phosphate + Myristoyl-ACP -> ACP + 1-tetradecanoyl-sn-glycerol 3-phosphate  (cytosol_0)
   Genes: (kb|g.508.peg.2010) and (kb|g.508.peg.1803)

161. 1-tetradecanoyl-sn-glycerol 3-phosphate O-acyltransferase (n-C14:0) (rxn08084_c0), EC 2.3.1.51
   Myristoyl-ACP + 1-tetradecanoyl-sn-glycerol 3-phosphate -> ACP + 1,2-ditetradecanoyl-sn-glycerol 3-phosphate  (cytosol_0)
   Genes: (kb|g.508.peg.1903) or (kb|g.508.peg.189)

162. Lysophospholipase L2 (2-acylglycerophosphotidate, n-C14:0) (rxn08818_c0), EC 3.1.1.5
   H2O + 2-tetradecanoyl-sn-glycerol 3-phosphate <-> H+ + Glycerol-3-phosphate + Myristic acid  (cytosol_0)
   Genes: kb|g.508.peg.3274

163. Phosphatidylglycerol synthase (n-C12:0) (rxn09108_c0), EC 2.7.8.5
   Glycerol-3-phosphate + CDP-1,2-didodecanoylglycerol <-> CMP + Phosphatidylglycerophosphate didodecanoyl  (cytosol_0)
   Genes: kb|g.508.peg.2752

164. Lysophospholipase L1 (2-acylglycerophosphotidate, n-C12:0) (periplasm) (rxn08796_c0), EC 3.1.1.5
   H2O + 1-dodecanoyl-sn-glycerol 3-phosphate <-> H+ + Glycerol-3-phosphate + ddca  (cytosol_0)
   Genes: kb|g.508.peg.3274

165. Lysophospholipase L2 (2-acylglycerophosphotidate, n-C16:0) (rxn08820_c0), EC 3.1.1.5
   H2O + 2-hexadecanoyl-sn-glycerol 3-phosphate <-> H+ + Glycerol-3-phosphate + Palmitate  (cytosol_0)
   Genes: kb|g.508.peg.3274

166. glycerol-3-phosphate acyltransferase (C14:1) (rxn08548_c0), EC 2.3.1.15
   Glycerol-3-phosphate + Tetradecenoyl-ACP -> ACP + 1-tetradec-7-enoyl-sn-glycerol 3-phosphate  (cytosol_0)
   Genes: (kb|g.508.peg.2010) and (kb|g.508.peg.1803)

167. 1-tetradec-7-enoyl-sn-glycerol 3-phosphate O-acyltransferase (n-C14:1) (rxn08085_c0), EC 2.3.1.51
   Tetradecenoyl-ACP + 1-tetradec-7-enoyl-sn-glycerol 3-phosphate -> ACP + 1,2-ditetradec-7-enoyl-sn-glycerol 3-phosphate  (cytosol_0)
   Genes: (kb|g.508.peg.1903) or (kb|g.508.peg.189)

168. CDP-diacylglycerol synthetase (n-C14:1) (rxn08308_c0), EC 2.7.7.41
   CTP + 1,2-ditetradec-7-enoyl-sn-glycerol 3-phosphate <-> PPi + CDP-1,2-ditetradec-7-enoylglycerol  (cytosol_0)
   Genes: kb|g.508.peg.2849

169. Phosphatidylserine syntase (n-C14:1) (rxn09207_c0), EC 2.7.8.8
   L-Serine + CDP-1,2-ditetradec-7-enoylglycerol -> CMP + H+ + phosphatidylserine ditetradec-7-enoyl  (cytosol_0)
   Genes: kb|g.508.peg.12

170. Phosphatidylserine decarboxylase (n-C14:1) (rxn09199_c0), EC 4.1.1.65
   2 H+ + phosphatidylserine ditetradec-7-enoyl <-> CO2 + phosphatidylethanolamine ditetradec-7-enoyl  (cytosol_0)
   Genes: kb|g.508.peg.674

171. diacylglycerol kinase (n-C14:1) (rxn08296_c0), EC 2.7.1.107
   ATP + 1,2-Diacyl-sn-glycerol ditetradec-7-enoyl <-> ADP + 1,2-ditetradec-7-enoyl-sn-glycerol 3-phosphate  (cytosol_0)
   Genes: kb|g.508.peg.1354

172. Lysophospholipase L1 (2-acylglycerophosphotidate, n-C14:1) (periplasm) (rxn08798_c0), EC 3.1.1.5
   H2O + 1-tetradec-7-enoyl-sn-glycerol 3-phosphate -> H+ + Glycerol-3-phosphate + tetradecenoate  (cytosol_0)
   Genes: kb|g.508.peg.3274

173. glycerol-3-phosphate acyltransferase (C12:0) (rxn08546_c0), EC 2.3.1.15
   Glycerol-3-phosphate + Dodecanoyl-ACP -> ACP + 1-dodecanoyl-sn-glycerol 3-phosphate  (cytosol_0)
   Genes: (kb|g.508.peg.2010) and (kb|g.508.peg.1803)

174. 1-tetradecanoyl-sn-glycerol 3-phosphate O-acyltransferase (n-C12:0) (rxn08083_c0), EC 2.3.1.51
   Dodecanoyl-ACP + 1-dodecanoyl-sn-glycerol 3-phosphate -> ACP + 1,2-didodecanoyl-sn-glycerol 3-phosphate  (cytosol_0)
   Genes: (kb|g.508.peg.1903) or (kb|g.508.peg.189)

175. diacylglycerol kinase (n-C12:0) (rxn08294_c0), EC 2.7.1.107
   ATP + 1,2-Diacyl-sn-glycerol didodecanoyl <-> ADP + 1,2-didodecanoyl-sn-glycerol 3-phosphate  (cytosol_0)
   Genes: kb|g.508.peg.1354

176. CDP-diacylglycerol synthetase (n-C12:0) (rxn08306_c0), EC 2.7.7.41
   CTP + 1,2-didodecanoyl-sn-glycerol 3-phosphate <-> PPi + CDP-1,2-didodecanoylglycerol  (cytosol_0)
   Genes: kb|g.508.peg.2849

177. Phosphatidylserine syntase (n-C12:0) (rxn09205_c0), EC 2.7.8.8
   L-Serine + CDP-1,2-didodecanoylglycerol -> CMP + H+ + phosphatidylserine didodecanoyl  (cytosol_0)
   Genes: kb|g.508.peg.12

178. Phosphatidylserine decarboxylase (n-C12:0) (rxn09197_c0), EC 4.1.1.65
   2 H+ + phosphatidylserine didodecanoyl <-> CO2 + phosphatidylethanolamine didodecanoyl  (cytosol_0)
   Genes: kb|g.508.peg.674

179. Phosphatidylglycerol synthase (n-C16:1) (rxn09112_c0), EC 2.7.8.5
   Glycerol-3-phosphate + CDP-1,2-dihexadec-9-enoylglycerol <-> CMP + Phosphatidylglycerophosphate dihexadec-9-enoyl  (cytosol_0)
   Genes: kb|g.508.peg.2752

180. palmitoyl-glycerol-3-phosphate O-acyltransferase (rxn10202_c0), EC 2.3.1.15
   Glycerol-3-phosphate + Palmitoyl-CoA -> CoA + 1-hexadecanoyl-sn-glycerol 3-phosphate  (cytosol_0)
   Genes: (kb|g.508.peg.2010) and (kb|g.508.peg.1803)

181. palmitoyl-1-acylglycerol-3-phosphate O-acyltransferase (rxn10211_c0), EC 2.3.1.51
   Palmitoyl-CoA + 1-hexadecanoyl-sn-glycerol 3-phosphate -> CoA + 1,2-dihexadecanoyl-sn-glycerol 3-phosphate  (cytosol_0)
   Genes: (kb|g.508.peg.1903) or (kb|g.508.peg.189)

182. diacylglycerol kinase (n-C16:0) (rxn08297_c0), EC 2.7.1.107
   ATP + 1,2-Diacyl-sn-glycerol dihexadecanoyl <-> ADP + 1,2-dihexadecanoyl-sn-glycerol 3-phosphate  (cytosol_0)
   Genes: kb|g.508.peg.1354

183. CDP-diacylglycerol synthetase (n-C16:0) (rxn08309_c0), EC 2.7.7.41
   CTP + 1,2-dihexadecanoyl-sn-glycerol 3-phosphate <-> PPi + CDP-1,2-dihexadecanoylglycerol  (cytosol_0)
   Genes: kb|g.508.peg.2849

184. Phosphatidylserine syntase (n-C16:0) (rxn09208_c0), EC 2.7.8.8
   L-Serine + CDP-1,2-dihexadecanoylglycerol -> CMP + H+ + phosphatidylserine dihexadecanoyl  (cytosol_0)
   Genes: kb|g.508.peg.12

185. Phosphatidylserine decarboxylase (n-C16:0) (rxn09200_c0), EC 4.1.1.65
   2 H+ + phosphatidylserine dihexadecanoyl <-> CO2 + phosphatidylethanolamine dihexadecanoyl  (cytosol_0)
   Genes: kb|g.508.peg.674

186. 1-hexadecanoyl-sn-glycerol 3-phosphate O-acyltransferase (n-C16:0) (rxn08086_c0), EC 2.3.1.51
   Palmitoyl-ACP + 1-hexadecanoyl-sn-glycerol 3-phosphate -> ACP + 1,2-dihexadecanoyl-sn-glycerol 3-phosphate  (cytosol_0)
   Genes: (kb|g.508.peg.1903) or (kb|g.508.peg.189)

187. glycerol-3-phosphate acyltransferase (C16:1) (rxn08550_c0), EC 2.3.1.15
   Glycerol-3-phosphate + Hexadecenoyl-ACP -> ACP + 1-hexadec-9-enoyl-sn-glycerol 3-phosphate  (cytosol_0)
   Genes: (kb|g.508.peg.2010) and (kb|g.508.peg.1803)

188. 1-hexadec-7-enoyl-sn-glycerol 3-phosphate O-acyltransferase (n-C16:1) (rxn08087_c0), EC 2.3.1.51
   Hexadecenoyl-ACP + 1-hexadec-9-enoyl-sn-glycerol 3-phosphate -> ACP + 1,2-dihexadec-9-enoyl-sn-glycerol 3-phosphate  (cytosol_0)
   Genes: (kb|g.508.peg.1903) or (kb|g.508.peg.189)

189. diacylglycerol kinase (n-C16:1) (rxn08298_c0), EC 2.7.1.107
   ATP + 1,2-Diacyl-sn-glycerol dihexadec-9-enoyl <-> ADP + 1,2-dihexadec-9-enoyl-sn-glycerol 3-phosphate  (cytosol_0)
   Genes: kb|g.508.peg.1354

190. CDP-diacylglycerol synthetase (n-C16:1) (rxn08310_c0), EC 2.7.7.41
   CTP + 1,2-dihexadec-9-enoyl-sn-glycerol 3-phosphate <-> PPi + CDP-1,2-dihexadec-9-enoylglycerol  (cytosol_0)
   Genes: kb|g.508.peg.2849

191. Phosphatidylserine syntase (n-C16:1) (rxn09209_c0), EC 2.7.8.8
   L-Serine + CDP-1,2-dihexadec-9-enoylglycerol -> CMP + H+ + phosphatidylserine dihexadec-9-enoyl  (cytosol_0)
   Genes: kb|g.508.peg.12

192. Phosphatidylserine decarboxylase (n-C16:1) (rxn09201_c0), EC 4.1.1.65
   2 H+ + phosphatidylserine dihexadec-9-enoyl <-> CO2 + phosphatidylethanolamine dihexadec-9enoyl  (cytosol_0)
   Genes: kb|g.508.peg.674

193. Lysophospholipase L1 (2-acylglycerophosphoethanolamine, n-C14:1) (periplasm) (rxn08805_c0), EC 3.1.1.5
   H2O + 1-Acyl-sn-glycero-3-phosphoethanolamine tetradec-7-enoyl <-> H+ + Glycerophosphoethanolamine + tetradecenoate  (cytosol_0)
   Genes: kb|g.508.peg.3274

194. Lysophospholipase L1 (2-acylglycerophosphoethanolamine, n-C16:1) (periplasm) (rxn08807_c0), EC 3.1.1.5
   H2O + 1-Acyl-sn-glycero-3-phosphoethanolamine hexadec-9-enoyl <-> H+ + Glycerophosphoethanolamine + hexadecenoate  (cytosol_0)
   Genes: kb|g.508.peg.3274

195. Lysophospholipase L1 (2-acylglycerophosphoethanolamine, n-C18:1) (periplasm) (rxn08809_c0), EC 3.1.1.5
   H2O + L-2-Lysophosphatidylethanolamine <-> H+ + Glycerophosphoethanolamine + octadecenoate  (cytosol_0)
   Genes: kb|g.508.peg.3274

196. Lysophospholipase L2 (2-acylglycerophosphoethanolamine, n-C18:1) (rxn08844_c0), EC 3.1.1.5
   H2O + 2-Acyl-sn-glycero-3-phosphoethanolamine octadec-11-enoyl <-> H+ + Glycerophosphoethanolamine + octadecenoate  (cytosol_0)
   Genes: kb|g.508.peg.3274

197. Lysophospholipase L1 (2-acylglycerophosphoethanolamine, n-C12:0) (periplasm) (rxn08803_c0), EC 3.1.1.5
   H2O + 1-Acyl-sn-glycero-3-phosphoethanolamine dodecanoyl <-> H+ + Glycerophosphoethanolamine + ddca  (cytosol_0)
   Genes: kb|g.508.peg.3274

198. Lysophospholipase L1 (2-acylglycerophosphoethanolamine, n-C16:0) (periplasm) (rxn08806_c0), EC 3.1.1.5
   H2O + 1-Acyl-sn-glycero-3-phosphoethanolamine hexadecanoyl <-> H+ + Palmitate + Glycerophosphoethanolamine  (cytosol_0)
   Genes: kb|g.508.peg.3274

199. Lysophospholipase L2 (2-acylglycerophosphoethanolamine, n-C16:0) (rxn08841_c0), EC 3.1.1.5
   H2O + 2-Acyl-sn-glycero-3-phosphoethanolamine (n-C16:0) <-> H+ + Palmitate + Glycerophosphoethanolamine  (cytosol_0)
   Genes: kb|g.508.peg.3274

200. Lysophospholipase L2 (2-acylglycerophosphoglycerol, n-C16:0) (rxn08848_c0), EC 3.1.1.5
   H2O + 2-Acyl-sn-glycero-3-phosphoglycerol hexadecanoyl <-> H+ + Palmitate + Glycerophosphoglycerol  (cytosol_0)
   Genes: kb|g.508.peg.3274

201. Lysophospholipase L1 (2-acylglycerophosphoglycerol, n-C16:0) (periplasm) (rxn08813_c0), EC 3.1.1.5
   H2O + 1-Acyl-sn-glycero-3-phosphoglycerol hexadecanoyl <-> H+ + Palmitate + Glycerophosphoglycerol  (cytosol_0)
   Genes: kb|g.508.peg.3274

202. Lysophospholipase L2 (2-acylglycerophosphoglycerol, n-C18:0) (rxn08850_c0), EC 3.1.1.5
   H2O + 2-Acyl-sn-glycero-3-phosphoglycerol octadecanoyl <-> H+ + ocdca + Glycerophosphoglycerol  (cytosol_0)
   Genes: kb|g.508.peg.3274

203. Lysophospholipase L2 (2-acylglycerophosphoethanolamine, n-C18:0) (rxn08843_c0), EC 3.1.1.5
   H2O + 2-Acyl-sn-glycero-3-phosphoethanolamine (n-C18:0) <-> H+ + Glycerophosphoethanolamine + ocdca  (cytosol_0)
   Genes: kb|g.508.peg.3274

204. Lysophospholipase L2 (2-acylglycerophosphoethanolamine, n-C12:0) (rxn08838_c0), EC 3.1.1.5
   H2O + 2-Acyl-sn-glycero-3-phosphoethanolamine dodecanoyl <-> H+ + Glycerophosphoethanolamine + ddca  (cytosol_0)
   Genes: kb|g.508.peg.3274

205. Lysophospholipase L2 (2-acylglycerophosphoethanolamine, n-C16:1) (rxn08842_c0), EC 3.1.1.5
   H2O + 2-Acyl-sn-glycero-3-phosphoethanolamine hexadec-9-enoyl <-> H+ + Glycerophosphoethanolamine + hexadecenoate  (cytosol_0)
   Genes: kb|g.508.peg.3274

206. Lysophospholipase L1 (2-acylglycerophosphoethanolamine, n-C14:0) (periplasm) (rxn08804_c0), EC 3.1.1.5
   H2O + 1-Acyl-sn-glycero-3-phosphoethanolamine tetradecanoyl <-> H+ + Glycerophosphoethanolamine + Myristic acid  (cytosol_0)
   Genes: kb|g.508.peg.3274

207. Lysophospholipase L2 (2-acylglycerophosphoethanolamine, n-C14:0) (rxn08839_c0), EC 3.1.1.5
   H2O + 2-Acyl-sn-glycero-3-phosphoethanolamine tetradecanoyl <-> H+ + Glycerophosphoethanolamine + Myristic acid  (cytosol_0)
   Genes: kb|g.508.peg.3274

208. Lysophospholipase L1 (2-acylglycerophosphoglycerol, n-C14:0) (periplasm) (rxn08811_c0), EC 3.1.1.5
   H2O + 1-Acyl-sn-glycero-3-phosphoglycerol tetradecanoyl <-> H+ + Glycerophosphoglycerol + Myristic acid  (cytosol_0)
   Genes: kb|g.508.peg.3274

209. Lysophospholipase L1 (2-acylglycerophosphoglycerol, n-C12:0) (periplasm) (rxn08810_c0), EC 3.1.1.5
   H2O + 1-Acyl-sn-glycero-3-phosphoglycerol dodecanoyl <-> H+ + ddca + Glycerophosphoglycerol  (cytosol_0)
   Genes: kb|g.508.peg.3274

210. Lysophospholipase L2 (2-acylglycerophosphoglycerol, n-C12:0) (rxn08845_c0), EC 3.1.1.5
   H2O + 2-Acyl-sn-glycero-3-phosphoglycerol dodecanoyl <-> H+ + ddca + Glycerophosphoglycerol  (cytosol_0)
   Genes: kb|g.508.peg.3274

211. Lysophospholipase L2 (2-acylglycerophosphoglycerol, n-C16:1) (rxn08849_c0), EC 3.1.1.5
   H2O + 2-Acyl-sn-glycero-3-phosphoglycerol hexadec-9-enoyl <-> H+ + Glycerophosphoglycerol + hexadecenoate  (cytosol_0)
   Genes: kb|g.508.peg.3274

212. Lysophospholipase L2 (2-acylglycerophosphoglycerol, n-C14:0) (rxn08846_c0), EC 3.1.1.5
   H2O + 2-Acyl-sn-glycero-3-phosphoglycerol tetradecanoyl <-> H+ + Glycerophosphoglycerol + Myristic acid  (cytosol_0)
   Genes: kb|g.508.peg.3274

213. fatty-acid--CoA ligase (hexadecenoate), peroxisomal (rxn09450_c0)
   ATP + CoA + H+ + hexadecenoate -> PPi + AMP + Hexadecenoyl-CoA  (cytosol_0)
   Genes: (kb|g.508.peg.1194) or (kb|g.508.peg.667) or (kb|g.508.peg.607) or (kb|g.508.peg.56) or (kb|g.508.peg.2428)

214. fatty-acid--CoA ligase (octadecenoate) (rxn09448_c0)
   ATP + CoA + H+ + octadecenoate -> PPi + AMP + Octadecenoyl-CoA  (cytosol_0)
   Genes: (kb|g.508.peg.1194) or (kb|g.508.peg.667) or (kb|g.508.peg.607) or (kb|g.508.peg.56) or (kb|g.508.peg.2428)

215. 1-octadecanoyl-sn-glycerol 3-phosphate O-acyltransferase (n-C18:0) (rxn08088_c0), EC 2.3.1.51
   Octadecanoyl-ACP + 1-octadecanoyl-sn-glycerol 3-phosphate -> ACP + 1,2-dioctadecanoyl-sn-glycerol 3-phosphate  (cytosol_0)
   Genes: (kb|g.508.peg.1903) or (kb|g.508.peg.189)

216. aminopeptidase (rxn12636_c0)
   H2O + H+ + met-L-ala-L <-> L-Alanine + L-Methionine  (cytosol_0)
   Genes: (kb|g.508.peg.959) or (kb|g.508.peg.2363)

217. aminopeptidase (rxn12644_c0)
   H2O + ala-L-Thr-L <-> L-Alanine + L-Threonine  (cytosol_0)
   Genes: (kb|g.508.peg.959) or (kb|g.508.peg.2363)

218. aminopeptidase (rxn12640_c0)
   H2O + ala-L-glu-L <-> L-Glutamate + L-Alanine  (cytosol_0)
   Genes: (kb|g.508.peg.959) or (kb|g.508.peg.2363)

219. aminopeptidase (rxn12634_c0)
   H2O + gly-glu-L <-> L-Glutamate + Glycine  (cytosol_0)
   Genes: (kb|g.508.peg.959) or (kb|g.508.peg.2363)

220. 4-Hydroxy-L-glutamate:2-oxoglutarate aminotransferase (rxn02339_c0), EC 2.6.1.23
   2-Oxoglutarate + 4-Hydroxy-L-glutamate <-> L-Glutamate + 4-Hydroxy-2-oxoglutarate  (cytosol_0)
   Genes: (kb|g.508.peg.2699) or (kb|g.508.peg.3012)

221. 10-Formyltetrahydrofolate:L-glutamate ligase (ADP-forming) (rxn01210_c0), EC 6.3.2.12, 6.3.2.17
   ATP + L-Glutamate + 10-Formyltetrahydrofolate -> ADP + Phosphate + H+ + 10-Formyl-THF-L-glutamate  (cytosol_0)
   Genes: ((kb|g.508.peg.1045) or (kb|g.508.peg.3217)) and ((kb|g.508.peg.1045) or (kb|g.508.peg.3217))

222. aminopeptidase (rxn12637_c0), EC 3.4.13.18
   H2O + gly-asp-L <-> Glycine + L-Aspartate  (cytosol_0)
   Genes: (kb|g.508.peg.959) or (kb|g.508.peg.2363)

223. Gly-Cys aminopeptidase (rxn12844_c0), EC 3.4.11.2
   H2O + Gly-Cys <-> Glycine + L-Cysteine  (cytosol_0)
   Genes: (kb|g.508.peg.959) or (kb|g.508.peg.2363)

224. aminopeptidase (rxn12645_c0)
   H2O + gly-asn-L <-> Glycine + L-Asparagine  (cytosol_0)
   Genes: (kb|g.508.peg.959) or (kb|g.508.peg.2363)

225. Gly-Leu aminopeptidase (rxn12845_c0), EC 3.4.11.2
   H2O + Gly-Leu <-> Glycine + L-Leucine  (cytosol_0)
   Genes: (kb|g.508.peg.959) or (kb|g.508.peg.2363)

226. aminopeptidase (rxn12641_c0), EC 3.4.13.18
   H2O + L-alanylglycine <-> Glycine + L-Alanine  (cytosol_0)
   Genes: (kb|g.508.peg.959) or (kb|g.508.peg.2363)